A KEGG organism pathway
Organism: Pectobacterium parmentieri WPP163 (Prokaryotes > Bacteria > Enterobacteria > Pectobacterium) (part 1 of 2)
Projected from a reference pathway through KEGG orthologs, so not all of it need apply to this organism.

Reaction sequence 1
Step 1: beta-D-Glucose 6-phosphate <=> D-Glucono-1,5-lactone 6-phosphate. beta-D-Glucose 6-phosphate + NADP+ <=> D-Glucono-1,5-lactone 6-phosphate + NADPH + H+ (R02736, EC 1.1.1.363, 1.1.1.49). Catalysed by glucose-6-phosphate 1-dehydrogenase: Pecwa_2116. Alternatively: beta-D-Glucose 6-phosphate + NAD+ <=> D-Glucono-1,5-lactone 6-phosphate + NADH + H+ (R10907, EC 1.1.1.363). Catalysed by glucose-6-phosphate 1-dehydrogenase: Pecwa_2116.
Step 2: D-Glucono-1,5-lactone 6-phosphate <=> 6-Phospho-D-gluconate. D-Glucono-1,5-lactone 6-phosphate + H2O <=> 6-Phospho-D-gluconate (R02035, EC 3.1.1.31). Catalysed by 6-phosphogluconolactonase: Pecwa_3051, Pecwa_3481.
Step 3: 6-Phospho-D-gluconate <=> D-Ribulose 5-phosphate. 6-Phospho-D-gluconate + NADP+ <=> D-Ribulose 5-phosphate + CO2 + NADPH + H+ (R01528, EC 1.1.1.44). Catalysed by 6-phosphogluconate dehydrogenase: Pecwa_3014. Alternatively: 6-Phospho-D-gluconate + NAD+ <=> D-Ribulose 5-phosphate + CO2 + NADH + H+ (R10221, EC 1.1.1.343). Catalysed by 6-phosphogluconate dehydrogenase: Pecwa_3014.
Step 4: D-Ribulose 5-phosphate <=> D-Xylulose 5-phosphate (R01529, EC 5.1.3.1). Catalysed by ribulose-phosphate 3-epimerase: Pecwa_4056.
Step 5: From the product of step 3: D-Ribulose 5-phosphate <=> D-Ribose 5-phosphate. D-Ribose 5-phosphate <=> D-Ribulose 5-phosphate (R01056, EC 5.3.1.6). Catalysed by ribose 5-phosphate isomerase A: Pecwa_3877; ribose 5-phosphate isomerase B: Pecwa_0983.
Step 6: D-Ribose 5-phosphate + D-Xylulose 5-phosphate <=> Sedoheptulose 7-phosphate + D-Glyceraldehyde 3-phosphate. Sedoheptulose 7-phosphate + D-Glyceraldehyde 3-phosphate <=> D-Ribose 5-phosphate + D-Xylulose 5-phosphate (R01641, EC 2.2.1.1). Catalysed by transketolase: Pecwa_0777, Pecwa_0981, Pecwa_2646, Pecwa_2647, Pecwa_3900.
Step 7: Sedoheptulose 7-phosphate + D-Glyceraldehyde 3-phosphate <=> D-Erythrose 4-phosphate + D-Fructose 6-phosphate (R08575, EC 2.2.1.2). Catalysed by transaldolase: Pecwa_0982, Pecwa_3859.
Step 8: D-Erythrose 4-phosphate + D-Xylulose 5-phosphate <=> D-Fructose 6-phosphate + D-Glyceraldehyde 3-phosphate. D-Fructose 6-phosphate + D-Glyceraldehyde 3-phosphate <=> D-Erythrose 4-phosphate + D-Xylulose 5-phosphate (R01067, EC 2.2.1.1). Catalysed by transketolase: Pecwa_0777, Pecwa_0981, Pecwa_2646, Pecwa_2647, Pecwa_3900.
Step 9: D-Fructose 6-phosphate <=> alpha-D-Glucose 6-phosphate. alpha-D-Glucose 6-phosphate <=> D-Fructose 6-phosphate (R13199, EC 5.3.1.9). Catalysed by glucose-6-phosphate isomerase: Pecwa_3946.
Step 10: alpha-D-Glucose 6-phosphate <=> beta-D-Glucose 6-phosphate (R02739, EC 5.1.3.15, 5.3.1.9). Catalysed by glucose-6-phosphate 1-epimerase: Pecwa_2260; glucose-6-phosphate isomerase: Pecwa_3946.

Reaction sequence 2
Step 1: D-Galacturonate <=> D-Tagaturonate (R01983, EC 5.3.1.12). Catalysed by glucuronate isomerase: Pecwa_0746.
Step 2: D-Tagaturonate <=> D-Altronate. D-Altronate + NAD+ <=> D-Tagaturonate + NADH + H+ (R02555, EC 1.1.1.58). Catalysed by tagaturonate reductase: Pecwa_0064, Pecwa_0747.
Step 3: D-Altronate <=> 2-Dehydro-3-deoxy-D-gluconate. D-Altronate <=> 2-Dehydro-3-deoxy-D-gluconate + H2O (R01540, EC 4.2.1.7). Catalysed by altronate hydrolase: Pecwa_0748.
Step 4: 2-Dehydro-3-deoxy-D-gluconate <=> 2-Dehydro-3-deoxy-6-phospho-D-gluconate. ATP + 2-Dehydro-3-deoxy-D-gluconate <=> ADP + 2-Dehydro-3-deoxy-6-phospho-D-gluconate (R01541, EC 2.7.1.45). Catalysed by 2-dehydro-3-deoxygluconokinase: Pecwa_0082.
Step 5: 2-Dehydro-3-deoxy-6-phospho-D-gluconate <=> Pyruvate + D-Glyceraldehyde 3-phosphate. 2-Dehydro-3-deoxy-6-phospho-D-gluconate <=> D-Glyceraldehyde 3-phosphate + Pyruvate (R05605, EC 4.1.2.14). Catalysed by 2-dehydro-3-deoxyphosphogluconate aldolase / (4S)-4-hydroxy-2-oxoglutarate aldolase: Pecwa_2117.

Reaction sequence 3
Step 1: Sulfate <=> Adenylyl sulfate. ATP + Sulfate <=> Diphosphate + Adenylyl sulfate (R00529, EC 2.7.7.4). Catalysed by sulfate adenylyltransferase subunit 1: Pecwa_3517; sulfate adenylyltransferase subunit 2: Pecwa_3518.
Step 2: Adenylyl sulfate <=> 3'-Phosphoadenylyl sulfate. ATP + Adenylyl sulfate <=> ADP + 3'-Phosphoadenylyl sulfate (R00509, EC 2.7.1.25). Catalysed by adenylylsulfate kinase: Pecwa_3516.
Step 3: 3'-Phosphoadenylyl sulfate <=> Sulfite. Thioredoxin + 3'-Phosphoadenylyl sulfate <=> Thioredoxin disulfide + Sulfite + Adenosine 3',5'-bisphosphate (R02021, EC 1.8.4.8). Catalysed by phosphoadenosine phosphosulfate reductase: Pecwa_3525.
Step 4: Sulfite <=> Hydrogen sulfide. Hydrogen sulfide + 3 NADP+ + 3 H2O <=> Sulfite + 3 NADPH + 3 H+ (R00858, EC 1.8.1.2). Catalysed by sulfite reductase (NADPH) flavoprotein alpha-component: Pecwa_0773, Pecwa_3527; sulfite reductase (NADPH) hemoprotein beta-component: Pecwa_3526.

Reaction sequence 4
Step 1: Nitrate => Nitrite. Nitrite + Acceptor + H2O <=> Nitrate + Reduced acceptor (R00798, EC 1.7.99.-). Catalysed by nitrate reductase / nitrite oxidoreductase, alpha subunit: Pecwa_2564; nitrate reductase / nitrite oxidoreductase, beta subunit: Pecwa_2563; assimilatory nitrate reductase catalytic subunit: Pecwa_1545; nitrate reductase gamma subunit: Pecwa_2561; nitrate reductase (cytochrome): Pecwa_2715; nitrate reductase (cytochrome), electron transfer subunit: Pecwa_2718. Alternatively: Nitrate + Hydroquinone <=> Nitrite + Quinone + H2O (R09497, EC 1.7.5.1). Catalysed by nitrate reductase / nitrite oxidoreductase, alpha subunit: Pecwa_2564; nitrate reductase / nitrite oxidoreductase, beta subunit: Pecwa_2563; nitrate reductase gamma subunit: Pecwa_2561. Alternatively: 2 Ferrocytochrome + Nitrate <=> 2 Ferricytochrome + Nitrite + H2O (R03071, EC 1.9.6.1). Catalysed by nitrate reductase (cytochrome): Pecwa_2715.
Step 2: Nitrite <=> Ammonia. Ammonia + 3 NAD+ + 2 H2O <=> Nitrite + 3 NADH + 3 H+ (R00787, EC 1.7.1.15, 1.7.1.4). Catalysed by nitrite reductase [NAD(P)H]: Pecwa_1544; nitrite reductase (NADH) large subunit: Pecwa_4046; nitrite reductase (NADH) small subunit: Pecwa_4047. Alternatively: Ammonia + 2 H2O + 6 Ferricytochrome c <=> Nitrite + 6 Ferrocytochrome c + 6 H+ (R05712, EC 1.7.2.2). Catalysed by nitrite reductase (cytochrome c-552): Pecwa_2735.

Reaction sequence 5
Step 1: Acetyl-CoA <=> Acetyl phosphate. Acetyl-CoA + Orthophosphate <=> CoA + Acetyl phosphate (R00230, EC 2.3.1.8). Catalysed by phosphate acetyltransferase: Pecwa_1483.
Step 2: Acetyl phosphate <=> Acetate. ATP + Acetate <=> ADP + Acetyl phosphate (R00315, EC 2.7.2.1). Catalysed by acetate kinase: Pecwa_1484.

Reaction sequence 6
Step 1: Phosphoenolpyruvate + CO2 <=> Oxaloacetate. Orthophosphate + Oxaloacetate <=> H2O + Phosphoenolpyruvate + CO2 (R00345, EC 4.1.1.31). Catalysed by phosphoenolpyruvate carboxylase: Pecwa_4350.
Step 2: Oxaloacetate <=> (S)-Malate. (S)-Malate + NAD+ <=> Oxaloacetate + NADH + H+ (R00342, EC 1.1.1.37). Catalysed by malate dehydrogenase: Pecwa_0788.

Reaction sequence 7 (genes listed for only part of it)
Step 1: Acetyl-CoA <=> Pyruvate. 2 Reduced ferredoxin + Acetyl-CoA + CO2 + 2 H+ <=> 2 Oxidized ferredoxin + Pyruvate + CoA (R01196, EC 1.2.7.1). Catalysed by pyruvate-ferredoxin/flavodoxin oxidoreductase: Pecwa_0933. Alternatively: Pyruvate + CoA + Oxidized flavodoxin <=> Acetyl-CoA + CO2 + Reduced flavodoxin (R10866, EC 1.2.8.1). Catalysed by pyruvate-ferredoxin/flavodoxin oxidoreductase: Pecwa_0933.
Step 2: Pyruvate <=> Phosphoenolpyruvate. ATP + Pyruvate + H2O <=> AMP + Phosphoenolpyruvate + Orthophosphate (R00199, EC 2.7.9.2). Catalysed by pyruvate, water dikinase: Pecwa_2758.
Step 3: Phosphoenolpyruvate <=> Oxaloacetate. Reaction R00345 (Pecwa_4350), as in step 1 of reaction sequence 6.
Step 4: Oxaloacetate <=> (S)-Malate. Reaction R00342 (Pecwa_0788), as in step 2 of reaction sequence 6.
Step 5: (S)-Malate <=> Fumarate. (S)-Malate <=> Fumarate + H2O (R01082, EC 4.2.1.2). Catalysed by fumarate hydratase, class I: Pecwa_1023; fumarate hydratase, class II: Pecwa_2341.
Step 6: Fumarate <=> Succinate. Quinone + Succinate <=> Hydroquinone + Fumarate (R02164, EC 1.3.5.1). Catalysed by succinate dehydrogenase flavoprotein subunit: Pecwa_3102; succinate dehydrogenase iron-sulfur subunit: Pecwa_3101; succinate dehydrogenase cytochrome b subunit: Pecwa_3104; succinate dehydrogenase membrane anchor subunit: Pecwa_3103; succinate dehydrogenase flavoprotein subunit: Pecwa_3936; succinate dehydrogenase iron-sulfur subunit: Pecwa_3937; succinate dehydrogenase subunit D: subunit. Alternatively: Succinate + NAD+ <=> Fumarate + NADH + H+ (R00402, EC 1.3.1.6). Catalysed by fumarate reductase (NADH): Pecwa_2625.
Step 7: Succinate <=> Succinyl-CoA. ATP + Succinate + CoA <=> ADP + Orthophosphate + Succinyl-CoA (R00405, EC 6.2.1.5). Catalysed by succinyl-CoA synthetase alpha subunit: Pecwa_3097; succinyl-CoA synthetase beta subunit: Pecwa_3098.
Step 8: Succinyl-CoA <=> 2-Oxoglutarate. Reaction R01197. No gene is listed for this step.
Step 9: 2-Oxoglutarate <=> Isocitrate. Isocitrate + NADP+ <=> 2-Oxoglutarate + CO2 + NADPH + H+ (R00267, EC 1.1.1.42). Catalysed by isocitrate dehydrogenase: Pecwa_2157.
Step 10: Isocitrate <=> cis-Aconitate. Isocitrate <=> cis-Aconitate + H2O (R01900, EC 4.2.1.3). Catalysed by aconitate hydratase 2 / 2-methylisocitrate dehydratase: Pecwa_3738; aconitate hydratase A / 2-methylisocitrate dehydratase: Pecwa_2656.
Step 11: cis-Aconitate <=> Citrate. Citrate <=> cis-Aconitate + H2O (R01325, EC 4.2.1.3). Catalysed by aconitate hydratase 2 / 2-methylisocitrate dehydratase: Pecwa_3738; aconitate hydratase A / 2-methylisocitrate dehydratase: Pecwa_2656.
Step 12: Citrate <=> (3S)-Citryl-CoA. Reaction R01322. No gene is listed for this step.
Step 13: (3S)-Citryl-CoA <=> Oxaloacetate + Acetyl-CoA. Reaction R00354. No gene is listed for this step.

Reaction sequence 8 (genes listed for only part of it)
Step 1: CO2 + D-Ribulose 1,5-bisphosphate <=> 3-Phospho-D-glycerate. Reaction R00024. No gene is listed for this step.
Step 2: 3-Phospho-D-glycerate <=> 3-Phospho-D-glyceroyl phosphate. ATP + 3-Phospho-D-glycerate <=> ADP + 3-Phospho-D-glyceroyl phosphate (R01512, EC 2.7.2.3). Catalysed by phosphoglycerate kinase: Pecwa_3898.
Step 3: 3-Phospho-D-glyceroyl phosphate <=> D-Glyceraldehyde 3-phosphate. D-Glyceraldehyde 3-phosphate + Orthophosphate + NAD+ <=> 3-Phospho-D-glyceroyl phosphate + NADH + H+ (R01061, EC 1.2.1.12). Catalysed by glyceraldehyde 3-phosphate dehydrogenase (phosphorylating): Pecwa_2261.
Step 4: D-Glyceraldehyde 3-phosphate <=> Glycerone phosphate (R01015, EC 5.3.1.1). Catalysed by triosephosphate isomerase (TIM): Pecwa_0169.
Step 5: D-Glyceraldehyde 3-phosphate + Glycerone phosphate <=> D-Fructose 1,6-bisphosphate. D-Fructose 1,6-bisphosphate <=> Glycerone phosphate + D-Glyceraldehyde 3-phosphate (R01068, EC 4.1.2.13). Catalysed by fructose-bisphosphate aldolase, class II: Pecwa_0331, Pecwa_0332, Pecwa_3897.
Step 6: D-Fructose 1,6-bisphosphate <=> D-Fructose 6-phosphate. D-Fructose 1,6-bisphosphate + H2O <=> D-Fructose 6-phosphate + Orthophosphate (R00762, EC 3.1.3.11). Catalysed by fructose-1,6-bisphosphatase II: Pecwa_0173; fructose-1,6-bisphosphatase I: Pecwa_3912.
Step 7: D-Fructose 6-phosphate + D-Glyceraldehyde 3-phosphate <=> D-Erythrose 4-phosphate + D-Xylulose 5-phosphate. Reaction R01067 (Pecwa_0777, Pecwa_0981, Pecwa_2646, Pecwa_2647, Pecwa_3900), as in step 8 of reaction sequence 1.
Step 8: D-Erythrose 4-phosphate + Glycerone phosphate <=> Sedoheptulose 1,7-bisphosphate. Sedoheptulose 1,7-bisphosphate <=> Glycerone phosphate + D-Erythrose 4-phosphate (R01829, EC 4.1.2.13). Catalysed by fructose-bisphosphate aldolase, class II: Pecwa_0331, Pecwa_0332, Pecwa_3897.
Step 9: From the product of step 7: D-Erythrose 4-phosphate + D-Fructose 6-phosphate <=> Sedoheptulose 7-phosphate + D-Glyceraldehyde 3-phosphate. Reaction R08575 (Pecwa_0982, Pecwa_3859), as in step 7 of reaction sequence 1.
Step 10: From the product of step 8: Sedoheptulose 1,7-bisphosphate <=> Sedoheptulose 7-phosphate. Reaction R01845. No gene is listed for this step.
Step 11: Sedoheptulose 7-phosphate + D-Glyceraldehyde 3-phosphate <=> D-Ribose 5-phosphate + D-Xylulose 5-phosphate. Reaction R01641 (Pecwa_0777, Pecwa_0981, Pecwa_2646, Pecwa_2647, Pecwa_3900), as in step 6 of reaction sequence 1.
Step 12: D-Ribose 5-phosphate <=> D-Ribulose 5-phosphate. Reaction R01056 (Pecwa_3877, Pecwa_0983), as in step 5 of reaction sequence 1.
Step 13: From the product of step 11: D-Xylulose 5-phosphate <=> D-Ribulose 5-phosphate. Reaction R01529 (Pecwa_4056), as in step 4 of reaction sequence 1.
Step 14: D-Ribulose 5-phosphate <=> D-Ribulose 1,5-bisphosphate. ATP + D-Ribulose 5-phosphate <=> ADP + D-Ribulose 1,5-bisphosphate (R01523, EC 2.7.1.19). Catalysed by phosphoribulokinase: Pecwa_4030.

Reaction sequence 9 (genes listed for only part of it)
Step 1: Glycine <=> L-Serine. 5,10-Methylenetetrahydrofolate + Glycine + H2O <=> Tetrahydrofolate + L-Serine (R00945, EC 2.1.2.1). Catalysed by glycine hydroxymethyltransferase: Pecwa_1231, Pecwa_4018.
Step 2: L-Serine <=> Hydroxypyruvate. Reaction R00588. No gene is listed for this step.
Step 3: Hydroxypyruvate <=> D-Glycerate. D-Glycerate + NAD+ <=> Hydroxypyruvate + NADH + H+ (R01388, EC 1.1.1.29, 1.1.1.81). Catalysed by glycerate dehydrogenase: Pecwa_1931; glyoxylate/hydroxypyruvate/2-ketogluconate reductase: Pecwa_4455.
Step 4: D-Glycerate <=> 2-Phospho-D-glycerate. D-Glycerate + ATP <=> 2-Phospho-D-glycerate + ADP (R08572, EC 2.7.1.165). Catalysed by glycerate 2-kinase: Pecwa_3551, Pecwa_3623.
Step 5: 2-Phospho-D-glycerate <=> Phosphoenolpyruvate. 2-Phospho-D-glycerate <=> Phosphoenolpyruvate + H2O (R00658, EC 4.2.1.11). Catalysed by enolase 1/2/3: Pecwa_3545.
Step 6: Phosphoenolpyruvate <=> Oxaloacetate. Reaction R00345 (Pecwa_4350), as in step 1 of reaction sequence 6.
Step 7: Oxaloacetate <=> (S)-Malate. Reaction R00342 (Pecwa_0788), as in step 2 of reaction sequence 6.
Step 8: (S)-Malate <=> L-Malyl-CoA. Reaction R01256. No gene is listed for this step.
Step 9: L-Malyl-CoA <=> Glyoxylate. Reaction R00473. No gene is listed for this step.
Step 10: Glyoxylate <=> Glycine. Reaction R00588. No gene is listed for this step.

Reaction sequence 10 (genes listed for only part of it)
Step 1: Oxaloacetate + Propanoyl-CoA <=> 2-Methylcitrate. Reaction R00931. No gene is listed for this step.
Step 2: 2-Methylcitrate <=> 2-Methyl-trans-aconitate. Reaction R11263. No gene is listed for this step.
Step 3: 2-Methyl-trans-aconitate <=> (Z)-But-2-ene-1,2,3-tricarboxylate. Reaction R11264. No gene is listed for this step.
Step 4: (Z)-But-2-ene-1,2,3-tricarboxylate <=> (2S,3R)-3-Hydroxybutane-1,2,3-tricarboxylate. (2S,3R)-3-Hydroxybutane-1,2,3-tricarboxylate <=> (Z)-But-2-ene-1,2,3-tricarboxylate + H2O (R04425, EC 4.2.1.99). Catalysed by aconitate hydratase 2 / 2-methylisocitrate dehydratase: Pecwa_3738; aconitate hydratase A / 2-methylisocitrate dehydratase: Pecwa_2656.
Step 5: (2S,3R)-3-Hydroxybutane-1,2,3-tricarboxylate <=> Succinate. (2S,3R)-3-Hydroxybutane-1,2,3-tricarboxylate <=> Pyruvate + Succinate (R00409, EC 4.1.3.30). Catalysed by isocitrate/methylisocitrate lyase: Pecwa_3957.
Step 6: Succinate <=> Fumarate. Reaction R02164 (Pecwa_3102, Pecwa_3101, Pecwa_3104, Pecwa_3103, Pecwa_3936, Pecwa_3937, subunit), as in step 6 of reaction sequence 7.
Step 7: Fumarate <=> (S)-Malate. Reaction R01082 (Pecwa_1023, Pecwa_2341), as in step 5 of reaction sequence 7.
Step 8: (S)-Malate <=> Oxaloacetate. Reaction R00342 (Pecwa_0788), as in step 2 of reaction sequence 6. Alternatively: (S)-Malate + Quinone <=> Oxaloacetate + Hydroquinone (R00361, EC 1.1.5.4). Catalysed by malate dehydrogenase (quinone): Pecwa_1438.

Reaction sequence 11 (genes listed for only part of it)
Step 1: Ascorbate <=> L-Ascorbate 6-phosphate. Protein N(pi)-phospho-L-histidine + Ascorbate <=> Protein histidine + L-Ascorbate 6-phosphate (R07671, EC 2.7.1.194). Catalysed by ascorbate PTS system EIIA or EIIAB component: Pecwa_0778, Pecwa_2248, Pecwa_3520; ascorbate PTS system EIIB component: Pecwa_0779, Pecwa_2251; ascorbate PTS system EIIC component: Pecwa_0780, Pecwa_2250.
Step 2: L-Ascorbate 6-phosphate <=> 3-Dehydro-L-gulonate 6-phosphate. Reaction R07677. No gene is listed for this step.
Step 3: 3-Dehydro-L-gulonate 6-phosphate <=> L-Xylulose 5-phosphate. 3-Dehydro-L-gulonate 6-phosphate + H+ <=> L-Xylulose 5-phosphate + CO2 (R07125, EC 4.1.1.85). Catalysed by 3-dehydro-L-gulonate-6-phosphate decarboxylase: Pecwa_3893.
Step 4: L-Xylulose 5-phosphate <=> L-Ribulose 5-phosphate. L-Ribulose 5-phosphate <=> L-Xylulose 5-phosphate (R03244, EC 5.1.3.22). Catalysed by L-ribulose-5-phosphate 3-epimerase: Pecwa_3894.
Step 5: L-Ribulose 5-phosphate <=> D-Xylulose 5-phosphate (R05850, EC 5.1.3.4). Catalysed by L-ribulose-5-phosphate 4-epimerase: Pecwa_2637, Pecwa_3895.

Reaction sequence 12 (genes listed for only part of it)
Step 1: L-Aspartate <=> 4-Phospho-L-aspartate. ATP + L-Aspartate <=> ADP + 4-Phospho-L-aspartate (R00480, EC 2.7.2.4). Catalysed by aspartate kinase: Pecwa_3947; bifunctional aspartokinase / homoserine dehydrogenase 1: Pecwa_3863; bifunctional aspartokinase / homoserine dehydrogenase 2: Pecwa_0190.
Step 2: 4-Phospho-L-aspartate <=> L-Aspartate 4-semialdehyde. L-Aspartate 4-semialdehyde + Orthophosphate + NADP+ <=> 4-Phospho-L-aspartate + NADPH + H+ (R02291, EC 1.2.1.11). Catalysed by aspartate-semialdehyde dehydrogenase: Pecwa_4139.
Step 3: L-Aspartate 4-semialdehyde <=> L-2,4-Diaminobutanoate. L-Glutamate + L-Aspartate 4-semialdehyde <=> 2-Oxoglutarate + L-2,4-Diaminobutanoate (R06977, EC 2.6.1.76). Catalysed by diaminobutyrate-2-oxoglutarate transaminase: Pecwa_2355.
Step 4: L-2,4-Diaminobutanoate <=> N(gamma)-Acetyldiaminobutyrate. Reaction R06978. No gene is listed for this step.
Step 5: N(gamma)-Acetyldiaminobutyrate <=> Ectoine. Reaction R06979. No gene is listed for this step.

Further reactions
  Acetyl-CoA <=> Malonyl-CoA. ATP + Acetyl-CoA + HCO3- <=> ADP + Orthophosphate + Malonyl-CoA (R00742, EC 6.4.1.2). Catalysed by acetyl-CoA carboxylase, biotin carboxylase subunit: Pecwa_0253; acetyl-CoA carboxylase carboxyl transferase subunit alpha: Pecwa_3344; acetyl-CoA carboxylase carboxyl transferase subunit beta: Pecwa_1467; acetyl-CoA carboxylase biotin carboxyl carrier protein: Pecwa_0254.
  3-Hydroxypropionyl-CoA <=> Propenoyl-CoA. 3-Hydroxypropionyl-CoA <=> Propenoyl-CoA + H2O (R03045, EC 4.2.1.17). Catalysed by 3-hydroxyacyl-CoA dehydrogenase / enoyl-CoA hydratase / 3-hydroxybutyryl-CoA epimerase: Pecwa_1444; 3-hydroxyacyl-CoA dehydrogenase / enoyl-CoA hydratase / 3-hydroxybutyryl-CoA epimerase / enoyl-CoA isomerase: Pecwa_4234.
  Propenoyl-CoA <=> Propanoyl-CoA. Propanoyl-CoA + NADP+ <=> Propenoyl-CoA + NADPH + H+ (R00919, EC 1.3.1.-). Catalysed by acrylyl-CoA reductase (NADPH): Pecwa_0260.
  Crotonoyl-CoA <=> (S)-3-Hydroxybutanoyl-CoA. (S)-3-Hydroxybutanoyl-CoA <=> Crotonoyl-CoA + H2O (R03026, EC 4.2.1.17). Catalysed by 3-hydroxyacyl-CoA dehydrogenase / enoyl-CoA hydratase / 3-hydroxybutyryl-CoA epimerase: Pecwa_1444; 3-hydroxyacyl-CoA dehydrogenase / enoyl-CoA hydratase / 3-hydroxybutyryl-CoA epimerase / enoyl-CoA isomerase: Pecwa_4234.
  (S)-3-Hydroxybutanoyl-CoA <=> Acetoacetyl-CoA. (S)-3-Hydroxybutanoyl-CoA + NAD+ <=> Acetoacetyl-CoA + NADH + H+ (R01975, EC 1.1.1.35). Catalysed by 3-hydroxyacyl-CoA dehydrogenase / enoyl-CoA hydratase / 3-hydroxybutyryl-CoA epimerase: Pecwa_1444; 3-hydroxyacyl-CoA dehydrogenase / enoyl-CoA hydratase / 3-hydroxybutyryl-CoA epimerase / enoyl-CoA isomerase: Pecwa_4234.
  Acetoacetyl-CoA <=> Acetyl-CoA. 2 Acetyl-CoA <=> CoA + Acetoacetyl-CoA (R00238, EC 2.3.1.16, 2.3.1.9). Catalysed by acetyl-CoA C-acetyltransferase: Pecwa_3171; acetyl-CoA acyltransferase: Pecwa_1443, Pecwa_4235.
  2-Hydroxymuconate <=> gamma-Oxalocrotonate (R03966, EC 5.3.2.6). Catalysed by 4-oxalocrotonate tautomerase: Pecwa_0970, Pecwa_2353.
  Acetaldehyde <=> Acetyl-CoA. Acetaldehyde + CoA + NAD+ <=> Acetyl-CoA + NADH + H+ (R00228, EC 1.2.1.10). Catalysed by acetaldehyde dehydrogenase / alcohol dehydrogenase: Pecwa_2284.
  2-Hydroxy-5-methyl-cis,cis-muconate <=> 2-Oxo-5-methyl-cis-muconate (R05389, EC 5.3.2.6). Catalysed by 4-oxalocrotonate tautomerase: Pecwa_0970, Pecwa_2353.
  Oxaloacetate + Acetyl-CoA <=> Citrate. Citrate + CoA <=> Acetyl-CoA + H2O + Oxaloacetate (R00351, EC 2.3.3.1). Catalysed by citrate synthase: Pecwa_3105, Pecwa_4085.
  Isocitrate <=> Oxalosuccinate. Isocitrate + NADP+ <=> Oxalosuccinate + NADPH + H+ (R01899, EC 1.1.1.42). Catalysed by isocitrate dehydrogenase: Pecwa_2157.
  Oxalosuccinate <=> 2-Oxoglutarate. Oxalosuccinate <=> 2-Oxoglutarate + CO2 (R00268, EC 1.1.1.42). Catalysed by isocitrate dehydrogenase: Pecwa_2157.
  2-Oxoglutarate <=> L-Glutamate. L-Glutamate + NADP+ + H2O <=> 2-Oxoglutarate + Ammonia + NADPH + H+ (R00248, EC 1.4.1.13, 1.4.1.4). Catalysed by glutamate dehydrogenase (NADP+): Pecwa_4483; glutamate synthase (NADPH) large chain: Pecwa_0305; glutamate synthase (NADPH) small chain: Pecwa_0304.
  5-Oxopentanoate <=> Glutarate. 5-Oxopentanoate + NAD+ + H2O <=> Glutarate + NADH + H+ (R02401, EC 1.2.1.20). Catalysed by succinate-semialdehyde dehydrogenase / glutarate-semialdehyde dehydrogenase: Pecwa_2544.
  L-Lysine <=> D-Lysine (R00460, EC 5.1.1.10). Catalysed by amino-acid racemase: Pecwa_3160.
  (R)-2-Hydroxyglutarate <=> 2-Oxoglutarate (R13036, EC 1.1.-.-). Catalysed by (R)-2-hydroxyglutarate dehydrogenase: Pecwa_2755.
  5-Carboxy-2-pentenoyl-CoA <=> (3S)-3-Hydroxyadipyl-CoA. 5-Carboxy-2-pentenoyl-CoA + H2O <=> (3S)-3-Hydroxyadipyl-CoA (R06942, EC 4.2.1.17). Catalysed by 3-hydroxyacyl-CoA dehydrogenase / enoyl-CoA hydratase / 3-hydroxybutyryl-CoA epimerase: Pecwa_1444; 3-hydroxyacyl-CoA dehydrogenase / enoyl-CoA hydratase / 3-hydroxybutyryl-CoA epimerase / enoyl-CoA isomerase: Pecwa_4234.
  (3S)-3-Hydroxyadipyl-CoA <=> 3-Oxoadipyl-CoA. (3S)-3-Hydroxyadipyl-CoA + NAD+ <=> 3-Oxoadipyl-CoA + NADH + H+ (R06941, EC 1.1.1.35). Catalysed by 3-hydroxyacyl-CoA dehydrogenase / enoyl-CoA hydratase / 3-hydroxybutyryl-CoA epimerase: Pecwa_1444; 3-hydroxyacyl-CoA dehydrogenase / enoyl-CoA hydratase / 3-hydroxybutyryl-CoA epimerase / enoyl-CoA isomerase: Pecwa_4234.
  3-Oxoadipyl-CoA <=> Succinyl-CoA. Succinyl-CoA + Acetyl-CoA <=> CoA + 3-Oxoadipyl-CoA (R00829, EC 2.3.1.16). Catalysed by acetyl-CoA acyltransferase: Pecwa_1443, Pecwa_4235.
  Acetate <=> Acetyl-CoA. ATP + Acetate + CoA <=> AMP + Diphosphate + Acetyl-CoA (R00235, EC 6.2.1.1). Catalysed by acetyl-CoA synthetase: Pecwa_0914.
  CO2 <=> Formate. CO2 + Hydrogen <=> Formate (R12754, EC 1.17.98.5). Catalysed by formate dehydrogenase (hydrogenase) / hydrogen-dependent carbon dioxide reductase: Pecwa_1781.
  10-Formyltetrahydrofolate <=> 5,10-Methenyltetrahydrofolate. 5,10-Methenyltetrahydrofolate + H2O <=> 10-Formyltetrahydrofolate + H+ (R01655, EC 3.5.4.9). Catalysed by methylenetetrahydrofolate dehydrogenase (NADP+) / methenyltetrahydrofolate cyclohydrolase: Pecwa_1347.
  5,10-Methenyltetrahydrofolate <=> 5,10-Methylenetetrahydrofolate. 5,10-Methylenetetrahydrofolate + NADP+ <=> 5,10-Methenyltetrahydrofolate + NADPH (R01220, EC 1.5.1.5). Catalysed by methylenetetrahydrofolate dehydrogenase (NADP+) / methenyltetrahydrofolate cyclohydrolase: Pecwa_1347.
  5,10-Methylenetetrahydrofolate <=> 5-Methyltetrahydrofolate. 5-Methyltetrahydrofolate + NAD+ <=> 5,10-Methylenetetrahydrofolate + NADH + H+ (R07168, EC 1.5.1.54). Catalysed by methylenetetrahydrofolate reductase (NADH): Pecwa_0191.
  Cadaverine <=> 5-Aminopentanal. Cadaverine + 2-Oxoglutarate <=> 5-Aminopentanal + L-Glutamate (R12214, EC 2.6.1.82). Catalysed by putrescine aminotransferase: Pecwa_1819.
  5-Aminopentanal <=> 5-Aminopentanoate. 5-Aminopentanal + NAD+ + H2O <=> 5-Aminopentanoate + NADH + H+ (R12215, EC 1.2.1.19). Catalysed by aminobutyraldehyde dehydrogenase: Pecwa_1818.
  (2R)-3-Sulfolactate <=> 3-Sulfopyruvate. (2R)-3-Sulfolactate + NAD+ <=> 3-Sulfopyruvate + NADH + H+ (R07136, EC 1.1.1.37). Catalysed by malate dehydrogenase: Pecwa_0788.
  D-Galactonate <=> 2-Dehydro-3-deoxy-D-galactonate. D-Galactonate <=> 2-Dehydro-3-deoxy-D-galactonate + H2O (R03033, EC 4.2.1.6). Catalysed by galactonate dehydratase: Pecwa_0025, Pecwa_1554.
  3-Oxopropanoate <=> Acetyl-CoA. 3-Oxopropanoate + CoA + NAD+ <=> Acetyl-CoA + CO2 + NADH + H+ (R00705, EC 1.2.1.18, 1.2.1.27). Catalysed by malonate-semialdehyde dehydrogenase (acetylating) / methylmalonate-semialdehyde dehydrogenase: Pecwa_3003.
  3-Oxopropanoate <=> Acetyl-CoA. 3-Oxopropanoate + CoA + NADP+ <=> Acetyl-CoA + CO2 + NADPH + H+ (R00706, EC 1.2.1.18). Catalysed by malonate-semialdehyde dehydrogenase (acetylating) / methylmalonate-semialdehyde dehydrogenase: Pecwa_3003.
  D-Fructose 6-phosphate <=> D-Fructose 1,6-bisphosphate. ATP + D-Fructose 6-phosphate <=> ADP + D-Fructose 1,6-bisphosphate (R00756, EC 2.7.1.11). Catalysed by 6-phosphofructokinase 1: Pecwa_0138, Pecwa_2252.
  6-Phospho-D-gluconate <=> 2-Dehydro-3-deoxy-6-phospho-D-gluconate. 6-Phospho-D-gluconate <=> 2-Dehydro-3-deoxy-6-phospho-D-gluconate + H2O (R02036, EC 4.2.1.12). Catalysed by phosphogluconate dehydratase: Pecwa_2771.
  Oxaloacetate <=> Phosphoenolpyruvate. ATP + Oxaloacetate <=> ADP + Phosphoenolpyruvate + CO2 (R00341, EC 4.1.1.49). Catalysed by phosphoenolpyruvate carboxykinase (ATP): Pecwa_4073.
  (S)-Malate <=> Pyruvate + CO2. (S)-Malate + NADP+ <=> Pyruvate + CO2 + NADPH + H+ (R00216, EC 1.1.1.40). Catalysed by malate dehydrogenase (oxaloacetate-decarboxylating)(NADP+): Pecwa_0990.
  Nitrite <=> Ammonia. Ammonia + 3 NADP+ + 2 H2O <=> Nitrite + 3 NADPH + 3 H+ (R00789, EC 1.7.1.4). Catalysed by nitrite reductase [NAD(P)H]: Pecwa_1544.
  Acetaldehyde <=> Acetate. Acetaldehyde + NADP+ + H2O <=> Acetate + NADPH + H+ (R00711, EC 1.2.1.-). Catalysed by aldehyde dehydrogenase: Pecwa_4440.
  Ethylene glycol <=> Glycolaldehyde. Ethylene glycol + NAD+ <=> Glycolaldehyde + NADH + H+ (R01781, EC 1.1.1.77). Catalysed by lactaldehyde reductase: Pecwa_0837.
  Glycolaldehyde <=> Glycolate. Glycolaldehyde + NAD+ + H2O <=> Glycolate + NADH + H+ (R01333, EC 1.2.1.21). Catalysed by lactaldehyde dehydrogenase / glycolaldehyde dehydrogenase: Pecwa_4414.
  Glycolate <=> Glyoxylate. Glycolate + NADP+ <=> Glyoxylate + NADPH + H+ (R00465, EC 1.1.1.79). Catalysed by glyoxylate/hydroxypyruvate/2-ketogluconate reductase: Pecwa_4455.
  Glycolate <=> Glyoxylate. Glycolate + NAD+ <=> Glyoxylate + NADH + H+ (R00717, EC 1.1.1.29). Catalysed by glycerate dehydrogenase: Pecwa_1931.
  Pyruvate <=> Phosphoenolpyruvate. ATP + Pyruvate <=> ADP + Phosphoenolpyruvate (R00200, EC 2.7.1.40). Catalysed by pyruvate kinase: Pecwa_2114, Pecwa_2744, Pecwa_3622.
  Phosphoenolpyruvate <=> 3-Phosphonopyruvate (R00661, EC 5.4.2.9). Catalysed by phosphoenolpyruvate phosphomutase: Pecwa_0572.
  3-Phosphonopyruvate <=> Phosphonoacetaldehyde. 3-Phosphonopyruvate <=> Phosphonoacetaldehyde + CO2 (R04053, EC 4.1.1.82). Catalysed by phosphonopyruvate decarboxylase: Pecwa_0573.
  Pyruvate <=> Acetyl-CoA. Pyruvate + CoA + NAD+ <=> Acetyl-CoA + CO2 + NADH + H+ (R00209, EC 1.2.1.104). Catalysed by pyruvate dehydrogenase E1 component: Pecwa_3754; dihydrolipoyl dehydrogenase: Pecwa_3752; pyruvate dehydrogenase E2 component (dihydrolipoyllysine-residue acetyltransferase): Pecwa_3753.
  Pyruvate <=> Acetyl-CoA. Acetyl-CoA + Formate <=> CoA + Pyruvate (R00212, EC 2.3.1.54). Catalysed by formate C-acetyltransferase: Pecwa_1997.
  Succinate semialdehyde <=> Succinate. Succinate semialdehyde + NAD+ + H2O <=> Succinate + NADH + H+ (R00713, EC 1.2.1.16). Catalysed by succinate-semialdehyde dehydrogenase / glutarate-semialdehyde dehydrogenase: Pecwa_2544.
  Succinate semialdehyde <=> Succinate. Succinate semialdehyde + NADP+ + H2O <=> Succinate + NADPH + H+ (R00714, EC 1.2.1.16, 1.2.1.79). Catalysed by succinate-semialdehyde dehydrogenase / glutarate-semialdehyde dehydrogenase: Pecwa_2544.
  L-Glutamate <=> L-Glutamine. 2 L-Glutamate + NADP+ <=> L-Glutamine + 2-Oxoglutarate + NADPH + H+ (R00114, EC 1.4.1.13). Catalysed by glutamate synthase (NADPH) large chain: Pecwa_0305; glutamate synthase (NADPH) small chain: Pecwa_0304.

This pathway is Microbial metabolism in diverse environments - Pectobacterium parmentieri WPP163.
KEGG pathway pwa01120
Class: Pathway map
